Pentose and glucuronate interconversions in Saccharomyces cerevisiae S288C
Subsystem of The Consensus Genome-Scale Metabolic Model of Yeast (hongzhonglu/digital_cell_course), a genome-scale metabolic model of Saccharomyces cerevisiae S288C. It holds 3 reactions.

reaction | equation | compartment | EC | gene rule | PMID
r_4489: L-arabinitol:NAD+ 4-oxidoreductase (L-xylulose-forming) | L-arabinitol + NAD -> H+ + NADH + L-xylulose | cytoplasm | 1.1.1.12 | - | -
r_4490: Xylitol:NADP+ 4-oxidoreductase (L-xylulose-forming) | H+ + NADPH + L-xylulose <-> NADP(+) + xylitol | cytoplasm | 1.1.1.10 | - | -
r_4492: D-arabinitol:NAT 4-oxidoreductase | NAD + D-arabinitol -> D-xylulose + H+ + NADH | cytoplasm | 1.1.1.11 | - | -